AGORA2 Streptococcus salivarius 57 I: Cholesterol metabolism
Organism: Streptococcus salivarius 57 I
3 reactions and 2 genes.

reaction | equation | compartment | EC | gene rule | PMID
Dimethylallyltranstransferase | Dimethylallyl diphosphate + Isopentenyl diphosphate -> Geranyl diphosphate + Diphosphate | cytosol | 2.5.1.1 | unknown genes and Streptococcus_salivarius_57_I__.RAST.CDS.1174 | -
Geranyltranstransferase | Geranyl diphosphate + Isopentenyl diphosphate -> Farnesyl diphosphate + Diphosphate | cytosol | 2.5.1.10 | Streptococcus_salivarius_57_I__.RAST.CDS.1174 and unknown genes | -
Farnesyltranstransferase (Trans, Trans, Cis-Geranylgeranyl Diphosphate-Generating) | Farnesyl diphosphate + Isopentenyl diphosphate -> Diphosphate + trans,trans,cis-Geranylgeranyl diphosphate | cytosol | 2.5.1.- | Streptococcus_salivarius_57_I__.RAST.CDS.1816 | -